Pathway: Selenocompound metabolism - Mycobacterium intracellulare subsp. yongonense
KEGG pathway myo00450
Organism: Mycobacterium intracellulare subsp. yongonense (Prokaryotes > Bacteria > Actinomycetota > Mycobacterium)
Derived from the reference map by orthology, which does not show that the pathway is active here.
Class: Metabolism > Metabolism of other amino acids

Reactions:
* L-Selenocysteine => L-Alanine + Hydrogen selenide. L-Selenocysteine + Reduced acceptor <=> Hydrogen selenide + L-Alanine + Acceptor (R03599, EC 4.4.1.16). Catalysed by cysteine desulfurase / selenocysteine lyase: OEM_31300.
* Selenate => Adenylyl selenate. ATP + Selenate <=> Diphosphate + Adenylyl selenate (R04929, EC 2.7.7.4). Catalysed by bifunctional enzyme CysN/CysC: OEM_13450; sulfate adenylyltransferase subunit 2: OEM_13440; sulfate adenylyltransferase: OEM_51560, OEM_12480.
* Se-Methyl-L-selenocysteine => Methaneselenol. Se-Methyl-L-selenocysteine + H2O <=> Pyruvate + Ammonia + Methaneselenol (R09366, EC 4.4.1.1). Catalysed by cystathionine gamma-lyase: OEM_37520.
* L-Selenocysteine => L-Selenocystathionine. O-Phosphorylhomoserine + L-Selenocysteine <=> L-Selenocystathionine + Orthophosphate (R04944, EC 2.5.1.48). Catalysed by cystathionine gamma-synthase: OEM_11190.
* L-Selenocystathionine => Selenohomocysteine. L-Selenocystathionine + H2O <=> Selenohomocysteine + Ammonia + Pyruvate (R04941, EC 4.4.1.13). Catalysed by cysteine-S-conjugate beta-lyase: OEM_18820.
* Selenohomocysteine => L-Selenomethionine. Selenohomocysteine + 5-Methyltetrahydropteroyltri-L-glutamate <=> L-Selenomethionine + Tetrahydropteroyltri-L-glutamate (R09365, EC 2.1.1.13, 2.1.1.14). Catalysed by 5-methyltetrahydrofolate--homocysteine methyltransferase: OEM_22230; 5-methyltetrahydropteroyltriglutamate--homocysteine methyltransferase: OEM_11820.
* L-Selenomethionine => Methaneselenol. L-Selenomethionine + H2O <=> Methaneselenol + Ammonia + 2-Oxobutanoate (R04770, EC 4.4.1.1). Catalysed by cystathionine gamma-lyase: OEM_37520.
* L-Selenomethionine => Selenomethionyl-tRNA(Met). ATP + L-Selenomethionine + tRNA(Met) <=> AMP + Diphosphate + Selenomethionyl-tRNA(Met) (R04773, EC 6.1.1.10). Catalysed by methionyl-tRNA synthetase: OEM_10530.
* L-Selenocysteine => L-Selenocystathionine. O-Succinyl-L-homoserine + L-Selenocysteine <=> L-Selenocystathionine + Succinate (R04946, EC 2.5.1.48). Catalysed by cystathionine gamma-synthase: OEM_11190.
* Selenite => Hydrogen selenide. Hydrogen selenide + 3 NADP+ + 3 H2O <=> Selenite + 3 NADPH + 5 H+ (R03596, EC 1.8.1.9). Catalysed by thioredoxin reductase (NADPH): OEM_31260, OEM_52130, OEM_30790, OEM_19140, OEM_43160.
* Methylselenic acid => Methaneselenol. 2 NADPH + 2 H+ + Methylselenic acid <=> 2 NADP+ + 2 H2O + Methaneselenol (R09372, EC 1.8.1.9). Catalysed by thioredoxin reductase (NADPH): OEM_31260, OEM_52130, OEM_30790, OEM_19140, OEM_43160.
